Lactobacillus crispatus strain UMNLC20 (Tjmoutinho/Lactobacillus): Drug metabolism - cytochrome P450
Organism: Lactobacillus crispatus
3 reactions and 1 gene.
The model file names no subsystems; reactions are grouped by the subsystem or pathway that their identifiers have in BiGG, VMH, KEGG or MetaCyc, so a group may be only a fragment of its pathway.

1. 4-hydroxy-5-phenyltetrahydro-1,3-oxazin-2-one:NAD+ oxidoreductase (rxn11838_c), EC 1.1.1.1
   NAD + 4-Hydroxy-5-phenyltetrahydro-1,3-oxazin-2-one ⇌ NADH + H+ + 5-Phenyl-1,3-oxazinane-2,4-dione  (cytosol)
   Genes: 47770__SBML_DOTTSBML_DOT__peg_._1858

2. alcophosphamide:NAD+ oxidoreductase (rxn11809_c), EC 1.1.1.1
   NADH + H+ + Aldophosphamide ⇌ NAD + Alcophosphamide  (cytosol)
   Genes: 47770__SBML_DOTTSBML_DOT__peg_._1858

3. 2-phenyl-1,3-propanediol monocarbamate:NAD+ oxidoreductase (rxn11834_c), EC 1.1.1.1
   NAD + 2-Phenyl-1,3-propanediol monocarbamate ⇌ NADH + H+ + 3-Carbamoyl-2-phenylpropionaldehyde  (cytosol)
   Genes: 47770__SBML_DOTTSBML_DOT__peg_._1858